MEint14260_SEED_model (celawson87/reverseEcology): Reactions with no subsystem (part 2 of 2)
Organism: an organism or community that the file does not name
199 reactions and 131 genes.

reaction | equation | compartment | EC | gene rule | PMID
rxn05404_c0: 13-methyl-tetra-decanoyl-ACP:malonyl-[acyl-carrier-protein] C-acyltransferase (decarboxylating) | 13-methyl-tetra-decanoyl-ACP + H+ + Malonyl-acyl-carrierprotein- → 15-methyl-3-oxo-hexa-decanoyl-ACP + ACP + CO2 | cytosol_0 | 2.3.1.0 | unknown gene and kb|g.261655.CDS.610 | -
rxn05405_c0: 15-methyl-3-oxo-hexa-decanoyl-ACP:NADP+ oxidoreductase | 15-methyl-3-oxo-hexa-decanoyl-ACP + H+ + NADPH ⇌ NADP + 15-methyl-3-hydroxy-hexa-decanoyl-ACP | cytosol_0 | 1.1.1.0 | kb|g.261655.CDS.215 or kb|g.261655.CDS.120 or kb|g.261655.CDS.48 or kb|g.261655.CDS.612 or kb|g.261655.CDS.925 or kb|g.261655.CDS.456 or kb|g.261655.CDS.768 or kb|g.261655.CDS.1036 | -
rxn05434_c0: 6-methyl-trans-oct-2-enoyl-ACP:NAD+ oxidoreductase (A-specific) | H+ + NADH + 6-methyl-trans-oct-2-enoyl-ACP → 6-methyl-octanoyl-ACP + NAD | cytosol_0 | 1.3.1.0 | kb|g.261655.CDS.63 | -
rxn05367_c0: 6-methyl-octanoyl-ACP:malonyl-[acyl-carrier-protein] C-acyltransferase (decarboxylating) | H+ + 6-methyl-octanoyl-ACP + Malonyl-acyl-carrierprotein- → ACP + CO2 + 8-methyl-3-oxo-decanoyl-ACP | cytosol_0 | 2.3.1.0 | unknown gene and kb|g.261655.CDS.610 | -
rxn05368_c0: 8-methyl-3-oxo-decanoyl-ACP:NADP+ oxidoreductase | H+ + 8-methyl-3-oxo-decanoyl-ACP + NADPH ⇌ NADP + 8-methyl-3-hydroxy-decanoyl-ACP | cytosol_0 | 1.1.1.0 | kb|g.261655.CDS.215 or kb|g.261655.CDS.120 or kb|g.261655.CDS.48 or kb|g.261655.CDS.612 or kb|g.261655.CDS.925 or kb|g.261655.CDS.456 or kb|g.261655.CDS.768 or kb|g.261655.CDS.1036 | -
rxn10305_c0: anteisopentadecanoyl-lipoteichoic acid synthesis (n=24), linked, glucose substituted | Anteisopentadecanoyllipoteichoic acid (n=24), linked, unsubstituted + 24 UDP-glucose ⇌ 24 UDP + Anteisopentadecanoyllipoteichoic acid (n=24), linked, glucose substituted | cytosol_0 | 2.4.1.52 | kb|g.261655.CDS.1236 | -
rxn05436_c0: 10-methyl-trans-dodec-2-enoyl-ACP:NAD+ oxidoreductase (A-specific) | H+ + NADH + 10-methyl-trans-dodec-2-enoyl-ACP → 10-methyl-dodecanoyl-ACP + NAD | cytosol_0 | 1.3.1.0 | kb|g.261655.CDS.63 | -
rxn05375_c0: 10-methyl-dodecanoyl-ACP:malonyl-[acyl-carrier-protein] C-acyltransferase (decarboxylating) | 10-methyl-dodecanoyl-ACP + H+ + Malonyl-acyl-carrierprotein- → ACP + CO2 + 12-methyl-3-oxo-tetra-decanoyl-ACP | cytosol_0 | 2.3.1.0 | unknown gene and kb|g.261655.CDS.610 | -
rxn05376_c0: 12-methyl-3-oxo-tetra-decanoyl-ACP:NADP+ oxidoreductase | H+ + 12-methyl-3-oxo-tetra-decanoyl-ACP + NADPH ⇌ 12-methyl-3-hydroxy-tetra-decanoyl-ACP + NADP | cytosol_0 | 1.1.1.0 | kb|g.261655.CDS.215 or kb|g.261655.CDS.120 or kb|g.261655.CDS.48 or kb|g.261655.CDS.612 or kb|g.261655.CDS.925 or kb|g.261655.CDS.456 or kb|g.261655.CDS.768 or kb|g.261655.CDS.1036 | -
rxn08669_c0: Glycerophosphodiester phosphodiesterase (Glycerophosphoglycerol) | H2O + Glycerophosphoglycerol → Glycerol-3-phosphate + Glycerol | cytosol_0 | 3.1.4.46 | kb|g.261655.CDS.834 | -
rxn08549_c0: glycerol-3-phosphate acyltransferase (C16:0) | Glycerol-3-phosphate + Palmitoyl-ACP → ACP + 1-hexadecanoyl-sn-glycerol 3-phosphate | cytosol_0 | 2.3.1.15 | kb|g.261655.CDS.191 and kb|g.261655.CDS.894 | -
rxn10211_c0: palmitoyl-1-acylglycerol-3-phosphate O-acyltransferase | Palmitoyl-CoA + 1-hexadecanoyl-sn-glycerol 3-phosphate → 1,2-dihexadecanoyl-sn-glycerol 3-phosphate + CoA | cytosol_0 | 2.3.1.51 | kb|g.261655.CDS.568 or kb|g.261655.CDS.60 or kb|g.261655.CDS.712 | -
rxn08309_c0: CDP-diacylglycerol synthetase (n-C16:0) | 1,2-dihexadecanoyl-sn-glycerol 3-phosphate + CTP ⇌ PPi + CDP-1,2-dihexadecanoylglycerol | cytosol_0 | 2.7.7.41 | kb|g.261655.CDS.678 | -
rxn09111_c0: Phosphatidylglycerol synthase (n-C16:0) | Glycerol-3-phosphate + CDP-1,2-dihexadecanoylglycerol ⇌ Phosphatidylglycerophosphate dihexadecanoyl + CMP | cytosol_0 | 2.7.8.5 | kb|g.261655.CDS.56 or kb|g.261655.CDS.1352 | -
rxn08086_c0: 1-hexadecanoyl-sn-glycerol 3-phosphate O-acyltransferase (n-C16:0) | 1-hexadecanoyl-sn-glycerol 3-phosphate + Palmitoyl-ACP → ACP + 1,2-dihexadecanoyl-sn-glycerol 3-phosphate | cytosol_0 | 2.3.1.51 | kb|g.261655.CDS.568 or kb|g.261655.CDS.60 or kb|g.261655.CDS.712 | -
rxn08551_c0: glycerol-3-phosphate acyltransferase (C18:0) | Octadecanoyl-ACP + Glycerol-3-phosphate → 1-octadecanoyl-sn-glycerol 3-phosphate + ACP | cytosol_0 | 2.3.1.15 | kb|g.261655.CDS.191 and kb|g.261655.CDS.894 | -
rxn08088_c0: 1-octadecanoyl-sn-glycerol 3-phosphate O-acyltransferase (n-C18:0) | Octadecanoyl-ACP + 1-octadecanoyl-sn-glycerol 3-phosphate → ACP + 1,2-dioctadecanoyl-sn-glycerol 3-phosphate | cytosol_0 | 2.3.1.51 | kb|g.261655.CDS.568 or kb|g.261655.CDS.60 or kb|g.261655.CDS.712 | -
rxn09114_c0: Phosphatidylglycerol synthase (n-C18:1) | CDP-1,2-dioctadec-11-enoylglycerol + Glycerol-3-phosphate ⇌ Phosphatidylglycerophosphate dioctadec-11-enoyl + CMP | cytosol_0 | 2.7.8.5 | kb|g.261655.CDS.56 or kb|g.261655.CDS.1352 | -
rxn09110_c0: Phosphatidylglycerol synthase (n-C14:1) | Glycerol-3-phosphate + CDP-1,2-ditetradec-7-enoylglycerol ⇌ Phosphatidylglycerophosphate ditetradec-7-enoyl + CMP | cytosol_0 | 2.7.8.5 | kb|g.261655.CDS.56 or kb|g.261655.CDS.1352 | -
rxn08552_c0: glycerol-3-phosphate acyltransferase (C18:1) | Glycerol-3-phosphate + Octadecenoyl-ACP → ACP + 1-octadec-11-enoyl-sn-glycerol 3-phosphate | cytosol_0 | 2.3.1.15 | kb|g.261655.CDS.191 and kb|g.261655.CDS.894 | -
rxn08089_c0: 1-octadec-7-enoyl-sn-glycerol 3-phosphate O-acyltransferase (n-C18:1) | 1-octadec-11-enoyl-sn-glycerol 3-phosphate + Octadecenoyl-ACP → ACP + 1,2-dioctadec-11-enoyl-sn-glycerol 3-phosphate | cytosol_0 | 2.3.1.51 | kb|g.261655.CDS.568 or kb|g.261655.CDS.60 or kb|g.261655.CDS.712 | -
rxn08312_c0: CDP-diacylglycerol synthetase (n-C18:1) | 1,2-dioctadec-11-enoyl-sn-glycerol 3-phosphate + CTP ⇌ CDP-1,2-dioctadec-11-enoylglycerol + PPi | cytosol_0 | 2.7.7.41 | kb|g.261655.CDS.678 | -
rxn08547_c0: glycerol-3-phosphate acyltransferase (C14:0) | Glycerol-3-phosphate + Myristoyl-ACP → 1-tetradecanoyl-sn-glycerol 3-phosphate + ACP | cytosol_0 | 2.3.1.15 | kb|g.261655.CDS.191 and kb|g.261655.CDS.894 | -
rxn09108_c0: Phosphatidylglycerol synthase (n-C12:0) | Glycerol-3-phosphate + CDP-1,2-didodecanoylglycerol ⇌ Phosphatidylglycerophosphate didodecanoyl + CMP | cytosol_0 | 2.7.8.5 | kb|g.261655.CDS.56 or kb|g.261655.CDS.1352 | -
rxn08548_c0: glycerol-3-phosphate acyltransferase (C14:1) | Tetradecenoyl-ACP + Glycerol-3-phosphate → ACP + 1-tetradec-7-enoyl-sn-glycerol 3-phosphate | cytosol_0 | 2.3.1.15 | kb|g.261655.CDS.191 and kb|g.261655.CDS.894 | -
rxn08085_c0: 1-tetradec-7-enoyl-sn-glycerol 3-phosphate O-acyltransferase (n-C14:1) | Tetradecenoyl-ACP + 1-tetradec-7-enoyl-sn-glycerol 3-phosphate → ACP + 1,2-ditetradec-7-enoyl-sn-glycerol 3-phosphate | cytosol_0 | 2.3.1.51 | kb|g.261655.CDS.568 or kb|g.261655.CDS.60 or kb|g.261655.CDS.712 | -
rxn08308_c0: CDP-diacylglycerol synthetase (n-C14:1) | 1,2-ditetradec-7-enoyl-sn-glycerol 3-phosphate + CTP ⇌ PPi + CDP-1,2-ditetradec-7-enoylglycerol | cytosol_0 | 2.7.7.41 | kb|g.261655.CDS.678 | -
rxn08546_c0: glycerol-3-phosphate acyltransferase (C12:0) | Glycerol-3-phosphate + Dodecanoyl-ACP → 1-dodecanoyl-sn-glycerol 3-phosphate + ACP | cytosol_0 | 2.3.1.15 | kb|g.261655.CDS.191 and kb|g.261655.CDS.894 | -
rxn08083_c0: 1-tetradecanoyl-sn-glycerol 3-phosphate O-acyltransferase (n-C12:0) | 1-dodecanoyl-sn-glycerol 3-phosphate + Dodecanoyl-ACP → 1,2-didodecanoyl-sn-glycerol 3-phosphate + ACP | cytosol_0 | 2.3.1.51 | kb|g.261655.CDS.568 or kb|g.261655.CDS.60 or kb|g.261655.CDS.712 | -
rxn08306_c0: CDP-diacylglycerol synthetase (n-C12:0) | 1,2-didodecanoyl-sn-glycerol 3-phosphate + CTP ⇌ PPi + CDP-1,2-didodecanoylglycerol | cytosol_0 | 2.7.7.41 | kb|g.261655.CDS.678 | -
rxn09112_c0: Phosphatidylglycerol synthase (n-C16:1) | Glycerol-3-phosphate + CDP-1,2-dihexadec-9-enoylglycerol ⇌ Phosphatidylglycerophosphate dihexadec-9-enoyl + CMP | cytosol_0 | 2.7.8.5 | kb|g.261655.CDS.56 or kb|g.261655.CDS.1352 | -
rxn10202_c0: palmitoyl-glycerol-3-phosphate O-acyltransferase | Palmitoyl-CoA + Glycerol-3-phosphate → 1-hexadecanoyl-sn-glycerol 3-phosphate + CoA | cytosol_0 | 2.3.1.15 | kb|g.261655.CDS.191 and kb|g.261655.CDS.894 | -
rxn08550_c0: glycerol-3-phosphate acyltransferase (C16:1) | Hexadecenoyl-ACP + Glycerol-3-phosphate → ACP + 1-hexadec-9-enoyl-sn-glycerol 3-phosphate | cytosol_0 | 2.3.1.15 | kb|g.261655.CDS.191 and kb|g.261655.CDS.894 | -
rxn08087_c0: 1-hexadec-7-enoyl-sn-glycerol 3-phosphate O-acyltransferase (n-C16:1) | Hexadecenoyl-ACP + 1-hexadec-9-enoyl-sn-glycerol 3-phosphate → ACP + 1,2-dihexadec-9-enoyl-sn-glycerol 3-phosphate | cytosol_0 | 2.3.1.51 | kb|g.261655.CDS.568 or kb|g.261655.CDS.60 or kb|g.261655.CDS.712 | -
rxn08310_c0: CDP-diacylglycerol synthetase (n-C16:1) | 1,2-dihexadec-9-enoyl-sn-glycerol 3-phosphate + CTP ⇌ PPi + CDP-1,2-dihexadec-9-enoylglycerol | cytosol_0 | 2.7.7.41 | kb|g.261655.CDS.678 | -
rxn10315_c0: isohexadecanoyl-lipoteichoic acid synthesis (n=24), linked, N-acetylglucosamine substituted | Isohexadecanoyllipoteichoic acid (n=24), linked, unsubstituted + 24 UDP-N-acetylglucosamine ⇌ 24 UDP + Isohexadecanoyllipoteichoic acid (n=24), linked, N-acetyl-D-glucosamine | cytosol_0 | 2.7.8.- | kb|g.261655.CDS.849 | -
rxn10309_c0: stearoyl-lipoteichoic acid synthesis (n=24), linked, N-acetylglucosamine substituted | Stearoyllipoteichoic acid (n=24), linked, unsubstituted + 24 UDP-N-acetylglucosamine ⇌ 24 UDP + Stearoyllipoteichoic acid (n=24), linked, N-acetyl-D-glucosamine | cytosol_0 | 2.7.8.- | kb|g.261655.CDS.849 | -
rxn10298_c0: palmitoyl-lipoteichoic acid synthesis (n=24), linked, glucose substituted | Palmitoyllipoteichoic acid (n=24), linked, unsubstituted + 24 UDP-glucose ⇌ 24 UDP + Palmitoyllipoteichoic acid (n=24), linked, glucose substituted | cytosol_0 | 2.4.1.52 | kb|g.261655.CDS.1236 | -
rxn05440_c0: 7-methyl-trans-oct-2-enoyl-ACP:NAD+ oxidoreductase (A-specific) | 7-methyl-trans-oct-2-enoyl-ACP + H+ + NADH → NAD + 7-methyl-octanoyl-ACP | cytosol_0 | 1.3.1.0 | kb|g.261655.CDS.63 | -
rxn05392_c0: 7-methyl-octanoyl-ACP:malonyl-[acyl-carrier-protein] C-acyltransferase (decarboxylating) | H+ + Malonyl-acyl-carrierprotein- + 7-methyl-octanoyl-ACP → 9-methyl-3-oxo-decanoyl-ACP + ACP + CO2 | cytosol_0 | 2.3.1.0 | unknown gene and kb|g.261655.CDS.610 | -
rxn05393_c0: 9-methyl-3-oxo-decanoyl-ACP:NADP+ oxidoreductase | 9-methyl-3-oxo-decanoyl-ACP + H+ + NADPH ⇌ NADP + 9-methyl-3-hydroxy-decanoyl-ACP | cytosol_0 | 1.1.1.0 | kb|g.261655.CDS.215 or kb|g.261655.CDS.120 or kb|g.261655.CDS.48 or kb|g.261655.CDS.612 or kb|g.261655.CDS.925 or kb|g.261655.CDS.456 or kb|g.261655.CDS.768 or kb|g.261655.CDS.1036 | -
rxn05444_c0: 15-methyl-trans-hexa-dec-2-enoyl-ACP:NAD+ oxidoreductase (A-specific) | H+ + NADH + 15-methyl-trans-hexa-dec-2-enoyl-ACP → NAD + 15-methyl-hexa-decanoyl-ACP | cytosol_0 | 1.3.1.0 | kb|g.261655.CDS.63 | -
rxn01241_c0: Dihydrolipoamide:NAD+ oxidoreductase | Dihydrolipoamide + NAD ⇌ Lipoamide + H+ + NADH | cytosol_0 | 1.8.1.4 | kb|g.261655.CDS.808 | -
rxn09296_c0: hydrogen peroxide reductase (thioredoxin) | trdrd + H2O2 → trdox + 2 H2O | cytosol_0 | 1.11.1.- | kb|g.261655.CDS.240 or kb|g.261655.CDS.1288 | -
rxn05433_c0: 4-methyl-trans-hex-2-enoyl-ACP:NAD+ oxidoreductase (A-specific) | H+ + 4-methyl-trans-hex-2-enoyl-ACP + NADH → NAD + 4-methyl-hexanoyl-ACP | cytosol_0 | 1.3.1.0 | kb|g.261655.CDS.63 | -
rxn05363_c0: 4-methyl-hexanoyl-ACP:malonyl-[acyl-carrier-protein] C-acyltransferase (decarboxylating) | H+ + Malonyl-acyl-carrierprotein- + 4-methyl-hexanoyl-ACP → ACP + CO2 + 6-methyl-3-oxo-octanoyl-ACP | cytosol_0 | 2.3.1.0 | unknown gene and kb|g.261655.CDS.610 | -
rxn05364_c0: 6-methyl-3-oxo-octanoyl-ACP:NADP+ oxidoreductase | H+ + 6-methyl-3-oxo-octanoyl-ACP + NADPH ⇌ 6-methyl-3-hydroxy-octanoyl-ACP + NADP | cytosol_0 | 1.1.1.0 | kb|g.261655.CDS.215 or kb|g.261655.CDS.120 or kb|g.261655.CDS.48 or kb|g.261655.CDS.612 or kb|g.261655.CDS.925 or kb|g.261655.CDS.456 or kb|g.261655.CDS.768 or kb|g.261655.CDS.1036 | -
rxn10306_c0: isohexadecanoyl-lipoteichoic acid synthesis (n=24), linked, glucose substituted | Isohexadecanoyllipoteichoic acid (n=24), linked, unsubstituted + 24 UDP-glucose ⇌ 24 UDP + Isohexadecanoyllipoteichoic acid (n=24), linked, glucose substituted | cytosol_0 | 2.4.1.52 | kb|g.261655.CDS.1236 | -
rxn10303_c0: isotetradecanoyl-lipoteichoic acid synthesis (n=24), linked, glucose substituted | Isotetradecanoyllipoteichoic acid (n=24), linked, unsubstituted + 24 UDP-glucose ⇌ Isotetradecanoyllipoteichoic acid (n=24), linked, glucose substituted + 24 UDP | cytosol_0 | 2.4.1.52 | kb|g.261655.CDS.1236 | -
rxn13784_c0: RNA transcription | → RNA transcription | cytosol_0 | - | unknown gene and kb|g.261655.CDS.1298 and kb|g.261655.CDS.444 and unknown gene and kb|g.261655.CDS.40 and unknown genes and kb|g.261655.CDS.905 and unknown genes and kb|g.261655.CDS.896 and unknown genes | -
rxn05449_c0: 12-methyl-trans-tridec-2-enoyl-ACP:NAD+ oxidoreductase (A-specific) | H+ + NADH + 12-methyl-trans-tridec-2-enoyl-ACP → 12-methyl-tridecanoyl-ACP + NAD | cytosol_0 | 1.3.1.0 | kb|g.261655.CDS.63 | -
rxn05429_c0: 12-methyl-tridecanoyl-ACP:malonyl-[acyl-carrier-protein] C-acyltransferase (decarboxylating) | H+ + 12-methyl-tridecanoyl-ACP + Malonyl-acyl-carrierprotein- → ACP + CO2 + 14-methyl-3-oxo-pentadecanoyl-ACP | cytosol_0 | 2.3.1.0 | unknown gene and kb|g.261655.CDS.610 | -
rxn05430_c0: 14-methyl-3-oxo-pentadecanoyl-ACP:NADP+ oxidoreductase | H+ + 14-methyl-3-oxo-pentadecanoyl-ACP + NADPH ⇌ NADP + 14-methyl-3-hydroxy-pentadecanoyl-ACP | cytosol_0 | 1.1.1.0 | kb|g.261655.CDS.215 or kb|g.261655.CDS.120 or kb|g.261655.CDS.48 or kb|g.261655.CDS.612 or kb|g.261655.CDS.925 or kb|g.261655.CDS.456 or kb|g.261655.CDS.768 or kb|g.261655.CDS.1036 | -
rxn00973_c0: citrate hydro-lyase | Citrate ⇌ Isocitrate | cytosol_0 | 4.2.1.3 | unknown genes and kb|g.261655.CDS.711 | -
rxn08976_c0: NADH dehydrogenase (demethylmenaquinone-8 & 0 protons) | H+ + NADH + 2-Demethylmenaquinone 8 → NAD + 2-Demethylmenaquinol 8 | cytosol_0 | 1.6.5.3 | kb|g.261655.CDS.887 | -
rxn05441_c0: 9-methyl-trans-dec-2-enoyl-ACP:NAD+ oxidoreductase (A-specific) | H+ + NADH + 9-methyl-trans-dec-2-enoyl-ACP → 9-methyl-decanoyl-ACP + NAD | cytosol_0 | 1.3.1.0 | kb|g.261655.CDS.63 | -
rxn05396_c0: 9-methyl-decanoyl-ACP:malonyl-[acyl-carrier-protein] C-acyltransferase (decarboxylating) | 9-methyl-decanoyl-ACP + H+ + Malonyl-acyl-carrierprotein- → ACP + CO2 + 11-methyl-3-oxo-dodecanoyl-ACP | cytosol_0 | 2.3.1.0 | unknown gene and kb|g.261655.CDS.610 | -
rxn05397_c0: 11-methyl-3-oxo-dodecanoyl-ACP:NADP+ oxidoreductase | H+ + 11-methyl-3-oxo-dodecanoyl-ACP + NADPH ⇌ 11-methyl-3-hydroxy-dodecanoyl-ACP + NADP | cytosol_0 | 1.1.1.0 | kb|g.261655.CDS.215 or kb|g.261655.CDS.120 or kb|g.261655.CDS.48 or kb|g.261655.CDS.612 or kb|g.261655.CDS.925 or kb|g.261655.CDS.456 or kb|g.261655.CDS.768 or kb|g.261655.CDS.1036 | -
rxn08792_c0: L-Lactate dehydrogenase (ubiquinone) | Ubiquinone-8 + L-Lactate → Ubiquinol-8 + Pyruvate | cytosol_0 | 1.1.2.3 | kb|g.261655.CDS.44 | -
rxn10299_c0: myristoyl-lipoteichoic acid synthesis (n=24), linked, glucose substituted | Myristoyllipoteichoic acid (n=24), linked, unsubstituted + 24 UDP-glucose ⇌ Myristoyllipoteichoic acid (n=24), linked, glucose substituted + 24 UDP | cytosol_0 | 2.4.1.52 | kb|g.261655.CDS.1236 | -
rxn05445_c0: 4-methyl-trans-pent-2-enoyl-ACP:NAD+ oxidoreductase (A-specific) | H+ + NADH + 4-methyl-trans-pent-2-enoyl-ACP → NAD + 4-methyl-pentanoyl-ACP | cytosol_0 | 1.3.1.0 | kb|g.261655.CDS.63 | -
rxn05413_c0: 4-methyl-pentanoyl-ACP:malonyl-[acyl-carrier-protein] C-acyltransferase (decarboxylating) | H+ + Malonyl-acyl-carrierprotein- + 4-methyl-pentanoyl-ACP → 6-methyl-3-oxo-heptanoyl-ACP + ACP + CO2 | cytosol_0 | 2.3.1.0 | unknown gene and kb|g.261655.CDS.610 | -
rxn05414_c0: 6-methyl-3-oxo-heptanoyl-ACP:NADP+ oxidoreductase | 6-methyl-3-oxo-heptanoyl-ACP + H+ + NADPH ⇌ NADP + 6-methyl-3-hydroxy-heptanoyl-ACP | cytosol_0 | 1.1.1.0 | kb|g.261655.CDS.215 or kb|g.261655.CDS.120 or kb|g.261655.CDS.48 or kb|g.261655.CDS.612 or kb|g.261655.CDS.925 or kb|g.261655.CDS.456 or kb|g.261655.CDS.768 or kb|g.261655.CDS.1036 | -
rxn05446_c0: 6-methyl-trans-hept-2-enoyl-ACP:NAD+ oxidoreductase (A-specific) | H+ + 6-methyl-trans-hept-2-enoyl-ACP + NADH → NAD + 6-methyl-heptanoyl-ACP | cytosol_0 | 1.3.1.0 | kb|g.261655.CDS.63 | -
rxn05417_c0: 6-methyl-heptanoyl-ACP:malonyl-[acyl-carrier-protein] C-acyltransferase (decarboxylating) | H+ + Malonyl-acyl-carrierprotein- + 6-methyl-heptanoyl-ACP → 8-methyl-3-oxo-nonanoyl-ACP + ACP + CO2 | cytosol_0 | 2.3.1.0 | unknown gene and kb|g.261655.CDS.610 | -
rxn05418_c0: 8-methyl-3-oxo-nonanoyl-ACP:NADP+ oxidoreductase | 8-methyl-3-oxo-nonanoyl-ACP + H+ + NADPH ⇌ 8-methyl-3-hydroxy-nonanoyl-ACP + NADP | cytosol_0 | 1.1.1.0 | kb|g.261655.CDS.215 or kb|g.261655.CDS.120 or kb|g.261655.CDS.48 or kb|g.261655.CDS.612 or kb|g.261655.CDS.925 or kb|g.261655.CDS.456 or kb|g.261655.CDS.768 or kb|g.261655.CDS.1036 | -
rxn05435_c0: 8-methyl-trans-dec-2-enoyl-ACP:NAD+ oxidoreductase (A-specific) | 8-methyl-trans-dec-2-enoyl-ACP + H+ + NADH → 8-methyl-decanoyl-ACP + NAD | cytosol_0 | 1.3.1.0 | kb|g.261655.CDS.63 | -
rxn05371_c0: 8-methyl-decanoyl-ACP:malonyl-[acyl-carrier-protein] C-acyltransferase (decarboxylating) | 8-methyl-decanoyl-ACP + H+ + Malonyl-acyl-carrierprotein- → ACP + CO2 + 10-methyl-3-oxo-dodecanoyl-ACP | cytosol_0 | 2.3.1.0 | unknown gene and kb|g.261655.CDS.610 | -
rxn05372_c0: 10-methyl-3-oxo-dodecanoyl-ACP:NADP+ oxidoreductase | H+ + 10-methyl-3-oxo-dodecanoyl-ACP + NADPH ⇌ 10-methyl-3-hydroxy-dodecanoyl-ACP + NADP | cytosol_0 | 1.1.1.0 | kb|g.261655.CDS.215 or kb|g.261655.CDS.120 or kb|g.261655.CDS.48 or kb|g.261655.CDS.612 or kb|g.261655.CDS.925 or kb|g.261655.CDS.456 or kb|g.261655.CDS.768 or kb|g.261655.CDS.1036 | -
rxn08971_c0: NADH dehydrogenase (menaquinone-8 & 0 protons) | H+ + NADH + Menaquinone 8 → NAD + Menaquinol 8 | cytosol_0 | 1.6.5.3 | kb|g.261655.CDS.887 | -
rxn06673_c0: Acetyl-CoA:carbon-dioxide ligase (ADP-forming) | Carboxybiotin-carboxyl-carrier protein + Acetyl-CoA → Holo-[carboxylase] + Malonyl-CoA | cytosol_0 | 6.4.1.2 | (kb|g.261655.CDS.714 or kb|g.261655.CDS.1377) and (kb|g.261655.CDS.714 or kb|g.261655.CDS.1377) | -
rxn10300_c0: stearoyl-lipoteichoic acid synthesis (n=24), linked, glucose substituted | Stearoyllipoteichoic acid (n=24), linked, unsubstituted + 24 UDP-glucose ⇌ 24 UDP + Stearoyllipoteichoic acid (n=24), linked, glucose substituted | cytosol_0 | 2.4.1.52 | kb|g.261655.CDS.1236 | -
rxn00547_c0: ATP:D-fructose 6-phosphotransferase | ATP + D-Fructose ⇌ D-fructose-6-phosphate + ADP | cytosol_0 | 2.7.1.1 | kb|g.261655.CDS.1114 | -
rxn00558_c0: D-Glucose-6-phosphate ketol-isomerase | D-glucose-6-phosphate ⇌ D-fructose-6-phosphate | cytosol_0 | 5.3.1.9 | kb|g.261655.CDS.1502 | -
rxn10307_c0: palmitoyl-lipoteichoic acid synthesis (n=24), linked, N-acetylglucosamine substituted | Palmitoyllipoteichoic acid (n=24), linked, unsubstituted + 24 UDP-N-acetylglucosamine ⇌ 24 UDP + Palmitoyllipoteichoic acid (n=24), linked, N-acetyl-D-glucosamine | cytosol_0 | 2.7.8.- | kb|g.261655.CDS.849 | -
rxn10052_c0: adenylate kinase (Inorganic triphosphate) | H+ + AMP + Triphosphate ⇌ PPi + ADP | cytosol_0 | 2.7.4.3 | kb|g.261655.CDS.365 | -
rxn10312_c0: isotetradecanoyl-lipoteichoic acid synthesis (n=24), linked, N-acetylglucosamine substituted | Isotetradecanoyllipoteichoic acid (n=24), linked, unsubstituted + 24 UDP-N-acetylglucosamine ⇌ 24 UDP + Isotetradecanoyllipoteichoic acid (n=24), linked, N-acetyl-D-glucosamine | cytosol_0 | 2.7.8.- | kb|g.261655.CDS.849 | -
rxn00609_c0: 1L-myo-Inositol-1-phosphate lyase (isomerizing) | Inositol 1-phosphate ⇌ D-glucose-6-phosphate | cytosol_0 | 5.5.1.4 | kb|g.261655.CDS.766 | -
rxn05439_c0: 5-methyl-trans-hex-2-enoyl-ACP:NAD+ oxidoreductase (A-specific) | H+ + NADH + 5-methyl-trans-hex-2-enoyl-ACP → 5-methyl-hexanoyl-ACP + NAD | cytosol_0 | 1.3.1.0 | kb|g.261655.CDS.63 | -
rxn05388_c0: 5-methyl-hexanoyl-ACP:malonyl-[acyl-carrier-protein] C-acyltransferase (decarboxylating) | H+ + 5-methyl-hexanoyl-ACP + Malonyl-acyl-carrierprotein- → ACP + CO2 + 7-methyl-3-oxo-octanoyl-ACP | cytosol_0 | 2.3.1.0 | unknown gene and kb|g.261655.CDS.610 | -
rxn05389_c0: 7-methyl-3-oxo-octanoyl-ACP:NADP+ oxidoreductase | H+ + 7-methyl-3-oxo-octanoyl-ACP + NADPH ⇌ NADP + 7-methyl-3-hydroxy-octanoyl-ACP | cytosol_0 | 1.1.1.0 | kb|g.261655.CDS.215 or kb|g.261655.CDS.120 or kb|g.261655.CDS.48 or kb|g.261655.CDS.612 or kb|g.261655.CDS.925 or kb|g.261655.CDS.456 or kb|g.261655.CDS.768 or kb|g.261655.CDS.1036 | -
rxn08793_c0: L-Lactate dehydrogenase (menaquinone) | L-Lactate + Menaquinone 8 → Pyruvate + Menaquinol 8 | cytosol_0 | 1.1.2.3 | kb|g.261655.CDS.44 | -
rxn10310_c0: isoheptadecanoyl-lipoteichoic acid synthesis (n=24), linked, N-acetylglucosamine substituted | Isoheptadecanoyllipoteichoic acid (n=24), linked, unsubstituted + 24 UDP-N-acetylglucosamine ⇌ Isoheptadecanoyllipoteichoic acid (n=24), linked, N-acetyl-D-glucosamine + 24 UDP | cytosol_0 | 2.7.8.- | kb|g.261655.CDS.849 | -
rxn05442_c0: 11-methyl-trans-dodec-2-enoyl-ACP:NAD+ oxidoreductase (A-specific) | H+ + NADH + 11-methyl-trans-dodec-2-enoyl-ACP → NAD + 11-methyl-dodecanoyl-ACP | cytosol_0 | 1.3.1.0 | kb|g.261655.CDS.63 | -
rxn05400_c0: 11-methyl-dodecanoyl-ACP:malonyl-[acyl-carrier-protein] C-acyltransferase (decarboxylating) | H+ + Malonyl-acyl-carrierprotein- + 11-methyl-dodecanoyl-ACP → 13-methyl-3-oxo-tetra-decanoyl-ACP + ACP + CO2 | cytosol_0 | 2.3.1.0 | unknown gene and kb|g.261655.CDS.610 | -
rxn05401_c0: 13-methyl-3-oxo-tetra-decanoyl-ACP:NADP+ oxidoreductase | 13-methyl-3-oxo-tetra-decanoyl-ACP + H+ + NADPH ⇌ NADP + 13-methyl-3-hydroxy-tetra-decanoyl-ACP | cytosol_0 | 1.1.1.0 | kb|g.261655.CDS.215 or kb|g.261655.CDS.120 or kb|g.261655.CDS.48 or kb|g.261655.CDS.612 or kb|g.261655.CDS.925 or kb|g.261655.CDS.456 or kb|g.261655.CDS.768 or kb|g.261655.CDS.1036 | -
rxn01480_c0: 3-Hydroxy-2-methylpropanoate:NAD+ oxidoreductase | 3-Hydroxyisobutyrate + NAD ⇌ H+ + 3-Oxo-2-methylpropanoate + NADH | cytosol_0 | 1.1.1.35 | kb|g.261655.CDS.394 | -
rxn12638_c0: aminopeptidase | gly-pro-L + H2O → H+ + L-Proline + Glycine | cytosol_0 | - | kb|g.261655.CDS.1309 or kb|g.261655.CDS.1424 or kb|g.261655.CDS.923 | -
rxn12643_c0: aminopeptidase | H2O + Ala-Leu → L-Leucine + L-Alanine | cytosol_0 | 3.4.13.18 | kb|g.261655.CDS.1309 or kb|g.261655.CDS.1424 or kb|g.261655.CDS.923 | -
rxn05447_c0: 8-methyl-trans-non-2-enoyl-ACP:NAD+ oxidoreductase (A-specific) | 8-methyl-trans-non-2-enoyl-ACP + H+ + NADH → 8-methyl-nonanoyl-ACP + NAD | cytosol_0 | 1.3.1.0 | kb|g.261655.CDS.63 | -
rxn05421_c0: 8-methyl-nonanoyl-ACP:malonyl-[acyl-carrier-protein] C-acyltransferase (decarboxylating) | 8-methyl-nonanoyl-ACP + H+ + Malonyl-acyl-carrierprotein- → ACP + 10-methyl-3-oxo-undecanoyl-ACP + CO2 | cytosol_0 | 2.3.1.0 | unknown gene and kb|g.261655.CDS.610 | -
rxn05422_c0: 10-methyl-3-oxo-undecanoyl-ACP:NADP+ oxidoreductase | H+ + 10-methyl-3-oxo-undecanoyl-ACP + NADPH ⇌ NADP + 10-methyl-3-hydroxy-undecanoyl-ACP | cytosol_0 | 1.1.1.0 | kb|g.261655.CDS.215 or kb|g.261655.CDS.120 or kb|g.261655.CDS.48 or kb|g.261655.CDS.612 or kb|g.261655.CDS.925 or kb|g.261655.CDS.456 or kb|g.261655.CDS.768 or kb|g.261655.CDS.1036 | -
rxn05438_c0: 14-methyl-trans-hexa-dec-2-enoyl-ACP:NAD+ oxidoreductase (A-specific) | 14-methyl-trans-hexa-dec-2-enoyl-ACP + H+ + NADH → 14-methyl-hexa-decanoyl-ACP + NAD | cytosol_0 | 1.3.1.0 | kb|g.261655.CDS.63 | -
rxn10314_c0: anteisopentadecanoyl-lipoteichoic acid synthesis (n=24), linked, N-acetylglucosamine substituted | Anteisopentadecanoyllipoteichoic acid (n=24), linked, unsubstituted + 24 UDP-N-acetylglucosamine ⇌ 24 UDP + Anteisopentadecanoyllipoteichoic acid (n=24), linked, N-acetyl-D-glucosamine | cytosol_0 | 2.7.8.- | kb|g.261655.CDS.849 | -
rxn05450_c0: 14-methyl-trans-pentadec-2-enoyl-ACP:NAD+ oxidoreductase (A-specific) | 14-methyl-trans-pentadec-2-enoyl-ACP + H+ + NADH → 14-methyl-pentadecanoyl-ACP + NAD | cytosol_0 | 1.3.1.0 | kb|g.261655.CDS.63 | -
rxn10301_c0: isoheptadecanoyl-lipoteichoic acid synthesis (n=24), linked, glucose substituted | Isoheptadecanoyllipoteichoic acid (n=24), linked, unsubstituted + 24 UDP-glucose ⇌ 24 UDP + Isoheptadecanoyllipoteichoic acid (n=24), linked, glucose substituted | cytosol_0 | 2.4.1.52 | kb|g.261655.CDS.1236 | -
rxn10313_c0: isopentadecanoyl-lipoteichoic acid synthesis (n=24), linked, N-acetylglucosamine substituted | Isopentadecanoyllipoteichoic acid (n=24), linked, unsubstituted + 24 UDP-N-acetylglucosamine ⇌ Isopentadecanoyllipoteichoic acid (n=24), linked, N-acetyl-D-glucosamine + 24 UDP | cytosol_0 | 2.7.8.- | kb|g.261655.CDS.849 | -
rxn00058_c0: Ferrocytochrome-c:oxygen oxidoreductase | 4 H+ + 4 Cytochrome c2+ + O2 ⇌ 2 H2O + 4 Cytochrome c3+ | cytosol_0 | 1.9.3.1 | kb|g.261655.CDS.990 or kb|g.261655.CDS.989 or kb|g.261655.CDS.988 | -
rxn08336_c0: dihydroorotic acid (menaquinone-8) | S-Dihydroorotate + Menaquinone 8 → Orotate + Menaquinol 8 | cytosol_0 | 1.3.3.1 | unknown gene and kb|g.261655.CDS.1300 | -
rxn02898_c0: O-Succinylbenzoyl-CoA 1,4-dihydroxy-2-naphthoate-lyase | Succinylbenzoyl-CoA → 1-4-Dihydroxy-2-naphthoate + CoA | cytosol_0 | 4.1.3.36 | kb|g.261655.CDS.1274 | -
rxn02268_c0: (S)-2-methylbutanoyl-CoA:oxygen 2,3-oxidoreductase | 2 2-Methylbutyryl-CoA + O2 → 2 H2O + 2 Tiglyl-CoA | cytosol_0 | 1.3.99.2 | kb|g.261655.CDS.832 or kb|g.261655.CDS.633 or kb|g.261655.CDS.461 or kb|g.261655.CDS.718 or kb|g.261655.CDS.1358 or kb|g.261655.CDS.422 or kb|g.261655.CDS.403 or kb|g.261655.CDS.1 or kb|g.261655.CDS.1256 or kb|g.261655.CDS.295 | -
rxn04132_c0: rxn04132 | H2O + 5-Hydroxyisourate → CO2 + (R)-Allantoin | cytosol_0 | - | unknown gene | -
rxn04133_c0: rxn04133 | H2O + 5-Hydroxyisourate → Allantoin + CO2 | cytosol_0 | - | unknown gene | -
EX_cpd00067_e0: EX H | H+ ⇌ H_b | extracellular_0 | - | - | -